Propanoate metabolism - Wolbachia endosymbiont of Corcyra cephalonica
KEGG pathway wee00640
Organism: Wolbachia endosymbiont of Corcyra cephalonica (Prokaryotes > Bacteria > Alphaproteobacteria > Wolbachia)
Derived from the reference map by orthology, which does not show that the pathway is active here.
Class: Metabolism > Carbohydrate metabolism

Reactions
  Propanoyl-CoA => (S)-Methylmalonyl-CoA. ATP + Propanoyl-CoA + HCO3- <=> ADP + Orthophosphate + (S)-Methylmalonyl-CoA (R01859, EC 6.4.1.3). Catalysed by propionyl-CoA carboxylase alpha subunit: LOK48_04415; propionyl-CoA carboxylase beta subunit: LOK48_04985.
  Enzyme N6-(dihydrolipoyl)lysine => Enzyme N6-(lipoyl)lysine. Enzyme N6-(dihydrolipoyl)lysine + NAD+ <=> Enzyme N6-(lipoyl)lysine + NADH + H+ (R07618, EC 1.8.1.4). Catalysed by dihydrolipoyl dehydrogenase: lpdA (LOK48_00190), lpdA (LOK48_04955).
  Malonyl-CoA => Acetyl-CoA. Malonyl-CoA <=> Acetyl-CoA + CO2 (R00233, EC 4.1.1.9). Catalysed by malonyl-CoA decarboxylase: LOK48_02570.
  Succinate <=> Succinyl-CoA. ATP + Succinate + CoA <=> ADP + Orthophosphate + Succinyl-CoA (R00405, EC 6.2.1.5). Catalysed by succinyl-CoA synthetase alpha subunit: sucD (LOK48_03125); succinyl-CoA synthetase beta subunit: sucC (LOK48_03130).
